Arginine and proline metabolism in Helicobacter pylori Hp H 9
Subsystem of AGORA2 Helicobacter pylori Hp H 9, a genome-scale metabolic model of Helicobacter pylori Hp H 9, version 2.01. It holds 24 reactions and 32 genes.
Reactions are grouped by the subsystem they have in other AGORA2 strains.

- 1-Pyrroline-4-hydroxy-2-carboxylate + H2O + H+ <=> 2,5-Dioxopentanoate + Ammonium in the cytoplasm. 1-Pyrroline-4-hydroxy-2-carboxylate aminohydrolase (decyclizing) (EC 3.5.4.22), encoded by AYS65_RS07655.
- 5-Deoxyadenosine + H2O => 5-deoxyribose + Adenine in the cytoplasm. 5-deoxyadenosine nuclosidase, no gene assigned.
- N(2)-acetyl-L-ornithine + Carbamoyl phosphate => N-Acetyl-L-citrulline + phosphate in the cytoplasm. N-acetylornithine carbamoyltransferase (EC 2.1.3.9), encoded by WP_001239883.1 or AYS65_RS01710.
- S-Adenosyl-L-methionine + H+ => S-Adenosylmethioninamine + CO2 in the cytoplasm. Adenosylmethionine Decarboxylase (EC 4.1.1.50), no gene assigned.
- 4-Guanidinobutanamide + H2O => 4-Guanidinobutanoate + Ammonium in the cytoplasm. amidase (EC 3.5.1.4), encoded by AYS65_RS01405.
- 4-Aminobutanoate + L-arginine <=> 4-Guanidinobutanoate + Ornithine in the cytoplasm. L-Arginine:glycine amidinotransferase, encoded by AYS65_RS07605 or WP_001155095.1.
- 2-Oxoglutarate + Ornithine => L-Glutamate 5-semialdehyde + L-glutamate in the cytoplasm. ornithine transaminase (EC 2.6.1.13), no gene assigned.
- H2O + 2-Phenylacetamide => Ammonium + phenylacetate in the cytoplasm. amidase (EC 3.5.1.4), encoded by AYS65_RS01405.
- Acetamide + H2O => Acetate + Ammonium in the cytoplasm. amidase (EC 3.5.1.4), encoded by AYS65_RS01405.
- Acrylamide + H2O => acrylate + Ammonium in the cytoplasm. amidase (EC 3.5.1.4), encoded by AYS65_RS01405.
- L-arginine + H+ => agmatinium(2+) + CO2 in the cytoplasm. arginine decarboxylase (EC 4.1.1.19), encoded by AYS65_RS03780 or WP_001158571.1.
- agmatinium(2+) + H2O => N-Carbamoylputrescine + Ammonium in the cytoplasm. Agmantine deiminase (EC 3.5.3.12), encoded by WP_000827281.1 or AYS65_RS00195.
- creatinine + H2O + H+ <=> N-Methylhydantoin + Ammonium in the cytoplasm. Creatinine iminohydrolase, encoded by AYS65_RS04195 or WP_000825072.1 or AYS65_RS04205.
- 2-Oxoglutarate + erythro-4-hydroxy-L-glutamate(1-) => 4-hydroxy-2-oxoglutarate(2-) + L-glutamate in the cytoplasm. L-Erythro-4-Hydroxyglutamate:2-Oxoglutarate Aminotransferase (EC 2.6.1.1), encoded by WP_000967330.1 or AYS65_RS03175.
- 4-hydroxy-2-oxoglutarate(2-) <=> glyoxylate + Pyruvate in the cytoplasm. 2-dehydro-3-deoxy-phosphogluconate aldolase (EC 4.1.2.14), encoded by (AYS65_RS03435 and AYS65_RS03435) or AYS65_RS03435.
- gamma-glutamyl-gamma-butyraldehyde + H2O + NADP+ <=> gamma-glutamyl-gamma aminobutyric acid + 2 H+ + NADPH in the cytoplasm. gamma-glutamyl-gamma aminobutyric acid dehydrogenase (EC 1.2.1.-), encoded by WP_000860941.1 or AYS65_RS05630.
- gamma-glutamyl-gamma-butyraldehyde + H2O + NAD+ <=> gamma-glutamyl-gamma aminobutyric acid + 2 H+ + NADH in the cytoplasm. Gamma-glutamyl-gamma aminobutyric acid dehydrogenase, NAD (EC 1.2.1.-), encoded by AYS65_RS05630 or WP_000860941.1.
- ATP + Reduced glutathione + Spermidine => ADP + Glutathionylspermidine + H+ + phosphate in the cytoplasm. Glutathionylspermidine synthetase (EC 6.3.1.8), encoded by WP_001197134.1.
- 5-Methylthioadenosine + H2O => 5-Methylthio-D-ribose + Adenine in the cytoplasm. methylthioadenosine nucleosidase (EC 3.2.2.16), no gene assigned.
- NADP+ + L-proline <=> 1-Pyrroline-5-carboxylate + 2 H+ + NADPH in the cytoplasm. L-ProlineNADP+ 5-oxidoreductase (EC 1.5.1.2), encoded by WP_000404466.1 or AYS65_RS05470.
- NAD+ + L-proline => 1-Pyrroline-5-carboxylate + 2 H+ + NADH in the cytoplasm. L-ProlineNAD+ 5-Oxidoreductase (EC 1.5.1.2, 1.5.99.8), encoded by WP_000404466.1 or AYS65_RS05470.
- FAD + L-proline => 1-Pyrroline-5-carboxylate + FADH2 + H+ in the cytoplasm. Proline Dehydrogenase (EC 1.5.-.-, 1.5.99.8), encoded by AYS65_RS00215.
- trans-4-hydroxy-L-proline + FAD <=> L-1-Pyrroline-3-hydroxy-5-carboxylate + FADH2 + H+ in the cytoplasm. Proline dehydrogenase (trans-4-Hydroxy-L-proline) (EC 1.5.99.8), encoded by AYS65_RS00215.
- H2O + 2 H+ + Urea => CO2 + 2 Ammonium in the cytoplasm. urease (EC 3.5.1.5), encoded by (AYS65_RS00300 and AYS65_RS00300 and AYS65_RS00295) or ((WP_000583061.1 or AYS65_RS00285) and AYS65_RS00270 and (AYS65_RS00280 or WP_000357409.1) and (WP_000238762.1 or AYS65_RS00275)) or AYS65_RS03985.

Genes: AYS65_RS07655, WP_001239883.1, AYS65_RS01710, WP_000827281.1, AYS65_RS00195, AYS65_RS01405, AYS65_RS07605, WP_001155095.1, AYS65_RS03780, WP_001158571.1, AYS65_RS04195, WP_000825072.1, AYS65_RS04205, AYS65_RS03435, WP_000967330.1, AYS65_RS03175, WP_000860941.1, AYS65_RS05630, WP_001197134.1, WP_000404466.1, AYS65_RS05470, AYS65_RS00215, AYS65_RS00300, AYS65_RS00295, WP_000583061.1, AYS65_RS00285, AYS65_RS00270, AYS65_RS00280, WP_000357409.1, WP_000238762.1, AYS65_RS00275, AYS65_RS03985